Galactose metabolism in an organism or community that the file does not name
Subsystem of SRR9222355.asm1 (Gibbons-Lab/2021_microbiome_course_data), a genome-scale metabolic model of an organism or community that the file does not name. It holds 7 reactions and 8 genes.
The model file names no subsystems; reactions are grouped by the subsystem or pathway that their identifiers have in BiGG, VMH, KEGG or MetaCyc, so a group may be only a fragment of its pathway.

1. Galactose-6-phosphate isomerase (GAL6PI)
   D-Galactose 6-phosphate <-> D-Tagatose 6-phosphate  (cytosol)
   Genes: k79_123_5

2. CT6PT
   CTP + D-Tagatose 6-phosphate -> CDP + H+ + D-Tagatose 1,6-biphosphate  (cytosol)
   Genes: k79_97_84

3. IT6PT
   ITP + D-Tagatose 6-phosphate -> H+ + IDP + D-Tagatose 1,6-biphosphate  (cytosol)
   Genes: k79_123_29 or k79_6_91

4. UT6PT
   D-Tagatose 6-phosphate + UTP -> H+ + D-Tagatose 1,6-biphosphate + UDP  (cytosol)
   Genes: k79_97_84

5. Aldose 1-epimerase (galactose) (GALM2), EC 5.1.3.3
   Beta D-Galactose -> D-Galactose  (cytosol)
   Genes: k79_28_8 or k79_57_52

6. Galactose 1 phosphate uridylyltransferase (GALT), EC 2.7.7.10, 2.7.7.64
   Alpha-D-Galactose 1-phosphate + H+ + UTP <-> Diphosphate + UDPgalactose  (cytosol)
   Genes: k79_57_49

7. Raffinose galactohydrolase (RAFGH), EC 3.2.1.22
   H2O + Raffinose -> D-Galactose + Sucrose  (cytosol)
   Genes: k79_50_15